EMBL GEMs Gemmiger formicilis ATCC 27749: Glycine, serine, alanine, and threonine metabolism
Organism: Gemmiger formicilis ATCC 27749
3 reactions and 2 genes.
The model file names no subsystems; reactions are grouped by the subsystem or pathway that their identifiers have in BiGG, VMH, KEGG or MetaCyc, so a group may be only a fragment of its pathway.

- L-Homoserine + NAD+ <-> L-Aspartate 4-semialdehyde + H+ + NADH in the cytosol. HSDx (EC 1.1.1.3), no gene assigned.
- L-Allo-threonine -> Acetaldehyde + Glycine in the cytosol. L-allo-Threonine Aldolase (EC 4.1.2.5), encoded by WP_078783401.1.
- L-Threonine -> Acetaldehyde + Glycine in the cytosol. Threonine aldolase (EC 4.1.2.5), encoded by WP_078783288.1 or WP_078783401.1.

Genes: WP_078783401.1, WP_078783288.1